tarmodelspmobe (hongzhonglu/AlphaGEM): Pantothenate and coa biosynthesis
Organism: an organism or community that the file does not name
10 reactions and 9 genes.

- 2-dehydropantoate + H+ + NADPH -> (R)-pantoate + NADP(+) in the cytosol. 2-dehydropantoate 2-reductase (EC 1.1.1.169), encoded by Q9HDU6.
- (R)-pantoate + ATP + beta-alanine -> (R)-pantothenate + AMP + diphosphate + H+ in the cytosol. pantothenate synthase (EC 6.3.2.1), encoded by Q09673.
- (R)-pantothenate + ATP -> (R)-4'-phosphopantothenic acid + ADP + H+ in the cytosol. pantothenate kinase (EC 2.7.1.33), encoded by O94630 or O74962.
- (R)-4'-phosphopantothenic acid + CTP + L-cysteine -> CMP + diphosphate + H+ + N-[(R)-4-phosphonopantothenoyl]-L-cysteine in the cytosol. phosphopantothenate-cysteine ligase (EC 6.3.2.5), encoded by Q9USK7.
- 3-methyl-2-oxobutanoate + 5,10-methylenetetrahydrofolate + H2O -> 2-dehydropantoate + THF in the mitochondrion. 3-methyl-2-oxobutanoate hydroxymethyltransferase (EC 2.1.2.11), encoded by Q09672.
- CoA + H2O -> adenosine 3',5'-bismonophosphate + 2 H+ + pantetheine 4'-phosphate in the mitochondrion. acyl carrier protein synthase (EC 2.7.8.7), encoded by G2TRL9.
- ATP + H+ + pantetheine 4'-phosphate -> 3'-dephospho-CoA + diphosphate in the mitochondrion. panthetheine-phosphate adenylyltransferase, no gene assigned.
- 3'-dephospho-CoA + ATP -> ADP + CoA + H+ in the mitochondrion. dephospho-CoA kinase (EC 2.7.1.24), encoded by O74414.
- ATP + H+ + pantetheine 4'-phosphate -> 3'-dephospho-CoA + diphosphate in the cytosol. pantetheine-phosphate adenylyltransferase (EC 2.7.7.3), encoded by Q10350. PMID 19266201.
- 3'-dephospho-CoA + ATP -> ADP + CoA + H+ in the cytosol. dephospho-CoA kinase, encoded by O74414.